One subsystem of SRR9274671.asm1 (Gibbons-Lab/2021_microbiome_course_data), a genome-scale metabolic model of an organism or community that the file does not name: 20 reactions.
The model file names no subsystems; reactions are grouped by the subsystem or pathway that their identifiers have in BiGG, VMH, KEGG or MetaCyc, so a group may be only a fragment of its pathway.

reaction | equation | compartment | EC | gene rule | PMID
2 5 diketo D gluconate transport via diffusion  extracellular to periplasm | 2,5-diketo-D-gluconate [extracellular space] ⇌ 2,5-diketo-D-gluconate [periplasm] | several | - | - | -
3OXOADPt LPAREN ex RPAREN | 3-Oxoadipate [extracellular space] ⇌ 3-Oxoadipate [periplasm] | several | - | - | -
4-Hydroxybenzoate transport (extracellular) | 4-Hydroxybenzoate [extracellular space] ⇌ 4-Hydroxybenzoate [periplasm] | several | - | - | -
Beta Alaninamide transport via diffusion  extracellular to periplasm | Beta Alaninamide [extracellular space] ⇌ Beta Alaninamide [periplasm] | several | - | - | -
Benzyl alcohol transport via diffusion (extraorganism to periplasm) | Benzyl alcohol [periplasm] ⇌ Benzyl alcohol [extracellular space] | several | - | - | -
Conyferyl alcohol transport via diffusion  extracellular to periplasm | Coniferol [extracellular space] ⇌ Coniferol [periplasm] | several | - | - | -
Co transport via diffusion (extracellular to periplasm) | Carbon monoxide [extracellular space] ⇌ Carbon monoxide [periplasm] | several | - | none (spontaneous) | -
Creatine transport via diffusion  extracellular to periplasm | Creatine cytosol [extracellular space] ⇌ Creatine cytosol [periplasm] | several | - | - | -
Creatinine transport via diffusion  extracellular to periplasm | Creatinine [extracellular space] ⇌ Creatinine [periplasm] | several | - | - | -
Ferric-dicitrate transport via ton system (extracellular) | Fe(III)dicitrate [extracellular space] + H+ [periplasm] → Fe(III)dicitrate [periplasm] + H+ [cytosol] | several | - | - | -
Fe-enterobactin transport via ton system (extracellular) | Fe-enterobactin [extracellular space] + H+ [periplasm] → Fe-enterobactin [periplasm] + H+ [cytosol] | several | - | - | -
Ferulate transport via diffusion  extracellular to periplasm | Ferulate [extracellular space] ⇌ Ferulate [periplasm] | several | - | - | -
Glutarate transport via diffusion  extracellular to periplasm | Glutarate [extracellular space] ⇌ Glutarate [periplasm] | several | - | - | -
Bicarbonate transport via diffusion (extracellular to periplasm) | Bicarbonate [extracellular space] ⇌ Bicarbonate [periplasm] | several | - | - | -
Indole 3 acetate transport  exterior | Indole 3 acetate [periplasm] ⇌ Indole 3 acetate [extracellular space] | several | - | - | -
Maltohexaose transport via diffusion (extracellular to periplasm) irreversible | Maltohexaose [extracellular space] → Maltohexaose [periplasm] | several | - | - | -
MaltoseMaltotriose transport via diffusion (extracellular to periplasm) irreversible | Maltose [extracellular space] → Maltose [periplasm] | several | - | - | -
R 3 Hydroxy acid transport diffusion C142  extracellularperiplasm | 3 hydroxy 5Z 8Z tetradecedienic acid [periplasm] ⇌ 3 hydroxy 5Z 8Z tetradecedienic acid [extracellular space] | several | - | - | -
Salmochelin S4 Fe III transport via ton system extracellular | H+ [periplasm] + Salmochelin-S4-Fe-III [extracellular space] → H+ [cytosol] + Salmochelin-S4-Fe-III [periplasm] | several | - | - | -
Trinitrotoluene transport via diffusion  extracellular to periplasm  irreversible | 2 4 6 Trinitrotoluene [extracellular space] → 2 4 6 Trinitrotoluene [periplasm] | several | - | - | -

Subsystem: Transport, Outer Membrane